One subsystem of SRR9275274.asm1 (Gibbons-Lab/2021_microbiome_course_data), a genome-scale metabolic model of an organism or community that the file does not name: 15 reactions and 11 genes.
The model file names no subsystems; reactions are grouped by the subsystem or pathway that their identifiers have in BiGG, VMH, KEGG or MetaCyc, so a group may be only a fragment of its pathway.

- Agmatine + H2O -> N-Carbamoylputrescine + Ammonium in the cytosol. Agmatine deaminase (EC 3.5.3.12), encoded by k141_23_10. Rhea 18037, 18038; KEGG R01416; MetaNetX MNXR95529.
- N-Carbamoylputrescine + 2 H2O + H+ -> Bicarbonate + Ammonium + Putrescine in the cytosol. N-carbamoylputrescine amidohydrolase, encoded by k141_23_9. MetaNetX MNXR96483.
- Allantoin + H2O -> Allantoate + H+ in the cytosol. Allantoinase (EC 3.5.2.5), encoded by k141_89_66. Rhea 30819, 30820; MetaNetX MNXR95769.
- CO2 + 5,10-Methylenetetrahydrofolate + NADH + Ammonium -> Glycine + NAD+ + 5,6,7,8-Tetrahydrofolate in the cytosol. Glycine cleavage system, cytosol (EC 1.4.4.2, 1.8.1.4, 2.1.2.10), encoded by k141_89_117. Rhea 27758, 27759; KEGG R01221; MetaNetX MNXR100330.
- CO2 + H2O <-> Carbonic acid in the cytosol. Carboxylic acid dissociation, encoded by k141_15_45. MetaNetX MNXR138493.
- H+ + NADH + 2 Nitric oxide -> H2O + Nitrous oxide + NAD+ in the cytosol. NADH:flavorubredoxin oxidoreductase (EC 1.7.1.14), encoded by k141_67_90 or (k141_14_28 and k141_67_90). Rhea 29607, 29608; KEGG R02492; MetaNetX MNXR101954.
- H+ + Nitrous oxide + NADH -> H2O + Nitrogen + NAD+ in the cytosol. Nitrous oxide reductase (nadh) (EC 1.7.99.6), encoded by k141_35_17. MetaNetX MNXR101796.
- 5 H+ + 3 NADPH + Nitrite -> 2 H2O + 3 NADP+ + Ammonium in the cytosol. Nitrite Reductase (NADPH) (EC 1.7.1.4), encoded by k141_14_28. Rhea 24632, 24633; KEGG R00789; MetaNetX MNXR102063.
- 2 H+ [periplasm] + Nitrite [periplasm] + 3 Ubiquinol-8 [cytosol] -> 2 H2O [periplasm] + Ammonium [periplasm] + 3 Ubiquinone-8 [cytosol]. Nitrite Reductase (Ubiquinole-8, periplasm), encoded by k141_35_23. Rhea 29155, 29156; MetaNetX MNXR102064.
- 2 H+ [periplasm] + 3 Menaquinol 8 [cytosol] + Nitrite [periplasm] -> 2 H2O [periplasm] + 3 Menaquinone 8 [cytosol] + Ammonium [periplasm]. Nitrite Reductase (Menaquinole-8, periplasm), encoded by k141_35_23. Rhea 29163, 29164; MetaNetX MNXR102065.
- 4 H+ + 3 NADH + Nitrite -> H2O + 3 NAD+ + Ammonium hydroxide in the cytosol. Nitrite reductase (NADH), encoded by k141_14_28. MetaNetX MNXR102068.
- 4 H+ + 3 NADPH + Nitrite -> H2O + 3 NADP+ + Ammonium hydroxide in the cytosol. Nitrite reductase (NADPH) (EC 1.7.1.4), encoded by k141_14_28. MetaNetX MNXR102069.
- H2O + 2 H+ + (-)-Ureidoglycolate -> CO2 + Glyoxylate + 2 Ammonium in the cytosol. Ureidoglycolate hydrolase (EC 3.5.1.116, 3.5.3.19), no gene assigned. Rhea 19809, 19810; KEGG R00469; MetaNetX MNXR105091.
- L-Glutamate + H2O + NAD+ <-> 2-Oxoglutarate + 2 H+ + NADH + Ammonia in the cytosol. Glutamate dehydrogenase (NAD) (EC 1.4.1.2, 1.4.1.3, 1.4.1.4), encoded by k141_38_24. Rhea 15133, 15134; KEGG R00243; MetaNetX MNXR100085.
- 2-Oxoglutarate + 2 Reduced ferredoxin + L-Glutamine + 2 H+ -> 2 Oxidized ferredoxin + 2 L-Glutamate in the cytosol. L-glutamate ferredoxin oxidoreductase (EC 1.4.7.1), encoded by k141_23_103. KEGG R00021; MetaNetX MNXR100245.

Subsystem: Nitrogen metabolism